# Cardiolipin Biosynthesis CL(18:1(11Z)/22:6(4Z,7Z,10Z,13Z,16Z,19Z)/22:6(4Z,7Z,10Z,13Z,16Z,19Z)/16:0) (SMP0094351, PW095372)

Organism: Rattus norvegicus
Category: Metabolic

## Steps
1. NADH + Dihydroxyacetone phosphate + Hydrogen Ion => NAD + Glycerol 3-phosphate; catalysed by Glycerol-3-phosphate dehydrogenase [NAD(+)], cytoplasmic (Gpd1l)
2. Glycerol 3-phosphate + cis-Vaccenoyl-CoA => Coenzyme A + LPA(18:1(11Z)/0:0); catalysed by Glycerol-3-phosphate acyltransferase 2, mitochondrial (Gpat2)
3. Docosahexaenoyl-CoA + LPA(18:1(11Z)/0:0) => Coenzyme A + PA(18:1(11Z)/22:6(4Z,7Z,10Z,13Z,16Z,19Z)); catalysed by 1-acylglycerol-3-phosphate O-acyltransferase 1
4. Transport: PA(18:1(11Z)/22:6(4Z,7Z,10Z,13Z,16Z,19Z)) [Mitochondrial Outer Membrane] => PA(18:1(11Z)/22:6(4Z,7Z,10Z,13Z,16Z,19Z)) [Mitochondrial Inner Membrane]
5. Cytidine triphosphate + PA(18:1(11Z)/22:6(4Z,7Z,10Z,13Z,16Z,19Z)) => CDP-DG(18:1(11Z)/22:6(4Z,7Z,10Z,13Z,16Z,19Z)) + Pyrophosphate; catalysed by Phosphatidate cytidylyltransferase (Cds2); EC 2.7.7.41
6. CDP-DG(18:1(11Z)/22:6(4Z,7Z,10Z,13Z,16Z,19Z)) + Glycerol 3-phosphate => Cytidine monophosphate + PGP(18:1(11Z)/22:6(4Z,7Z,10Z,13Z,16Z,19Z)); catalysed by CDP-diacylglycerol--glycerol-3-phosphate 3-phosphatidyltransferase (Pgs1); EC 2.7.8.5
7. Water + PGP(18:1(11Z)/22:6(4Z,7Z,10Z,13Z,16Z,19Z)) => Phosphate + PG(18:1(11Z)/22:6(4Z,7Z,10Z,13Z,16Z,19Z)); catalysed by Phosphatidylglycerophosphatase and protein-tyrosine phosphatase 1 (Ptpmt1)
8. CDP-DG(22:6(4Z,7Z,10Z,13Z,16Z,19Z)/16:0) + PG(18:1(11Z)/22:6(4Z,7Z,10Z,13Z,16Z,19Z)) => Cytidine monophosphate + CL(18:1(11Z)/22:6(4Z,7Z,10Z,13Z,16Z,19Z)/22:6(4Z,7Z,10Z,13Z,16Z,19Z)/16:0); catalysed by Cardiolipin synthase (CMP-forming) (Crls1)

## Linked pathways
Glycolysis via Dihydroxyacetone phosphate

## Proteins
Phosphatidate cytidylyltransferase (Cds2, G3V8W2); Phosphatidylglycerophosphatase and protein-tyrosine phosphatase 1 (Ptpmt1, G3V7B6); CDP-diacylglycerol--glycerol-3-phosphate 3-phosphatidyltransferase (Pgs1, D4A5W8); Cardiolipin synthase (CMP-forming) (Crls1, Q5U2V5); Glycerol-3-phosphate dehydrogenase [NAD(+)] (Gpd1l, D3ZAP9); Glycerol-3-phosphate acyltransferase 2, mitochondrial (Gpat2, D3ZI76); 1-acylglycerol-3-phosphate O-acyltransferase 1

## Metabolites
CDP-DG(18:1(11Z)/22:6(4Z,7Z,10Z,13Z,16Z,19Z)); CDP-DG(22:6(4Z,7Z,10Z,13Z,16Z,19Z)/16:0); CL(18:1(11Z)/22:6(4Z,7Z,10Z,13Z,16Z,19Z)/22:6(4Z,7Z,10Z,13Z,16Z,19Z)/16:0); Coenzyme A; Cytidine monophosphate; Cytidine triphosphate; Dihydroxyacetone phosphate; Docosahexaenoyl-CoA; Glycerol 3-phosphate; Hydrogen Ion; LPA(18:1(11Z)/0:0); NAD; NADH; PA(18:1(11Z)/22:6(4Z,7Z,10Z,13Z,16Z,19Z)); PG(18:1(11Z)/22:6(4Z,7Z,10Z,13Z,16Z,19Z)); PGP(18:1(11Z)/22:6(4Z,7Z,10Z,13Z,16Z,19Z)); Phosphate; Pyrophosphate; Water; cis-Vaccenoyl-CoA

## Description
Cardiolipin (CL) is an important component of the inner mitochondrial membrane where it constitutes about 20% of the total lipid composition. It is essential for the optimal function of numerous enzymes that are involved in mitochondrial energy metabolism (Wikipedia). Cardiolipin biosynthesis occurs mainly in the mitochondria, but there also exists an alternative synthesis route for CDP-diacylglycerol that takes place in the endoplasmic reticulum. This second route may supplement this pathway. All membrane-localized enzymes are coloured dark green in the image. First, dihydroxyacetone phosphate (or glycerone phosphate) from glycolysis is used by the cytosolic enzyme glycerol-3-phosphate dehydrogenase [NAD(+)] to synthesize sn-glycerol 3-phosphate. Second, the mitochondrial outer membrane enzyme glycerol-3-phosphate acyltransferase esterifies an acyl-group to the sn-1 position of sn-glycerol 3-phosphate to form 1-acyl-sn-glycerol 3-phosphate (lysophosphatidic acid or LPA). Third, the enzyme 1-acyl-sn-glycerol-3-phosphate acyltransferase converts LPA into phosphatidic acid (PA or 1,2-diacyl-sn-glycerol 3-phosphate) by esterifying an acyl-group to the sn-2 position of the glycerol backbone. PA is then transferred to the inner mitochondrial membrane to continue cardiolipin synthesis. Fourth, magnesium-dependent phosphatidate cytidylyltransferase catalyzes the conversion of PA into CDP-diacylglycerol. Fifth, CDP-diacylglycerol--glycerol-3-phosphate 3-phosphatidyltransferase synthesizes phosphatidylglycerophosphate (PGP). Sixth, phosphatidylglycerophosphatase and protein-tyrosine phosphatase dephosphorylates PGP to form phosphatidylglycerol (PG). Last, cardiolipin synthase catalyzes the synthesis of cardiolipin by transferring a phosphatidyl group from a second CDP-diacylglycerol to PG. It requires a divalent metal cation cofactor.